AGORA2 Enterococcus faecalis CH188: Reactions with no subsystem
Organism: Enterococcus faecalis CH188
16 reactions and 17 genes.

reaction | equation | compartment | EC | gene rule | PMID
ATP synthase (four protons for one ATP) | ADP [cytosol] + 4 proton [extracellular space] + hydrogenphosphate [cytosol] -> ATP [cytosol] + Water [cytosol] + 3 proton [cytosol] | several | 3.6.3.14 | EFNG_RS15960 and (EFNG_RS15950 or WP_002356559.1) and unknown gene and EFNG_RS15965 and EFNG_RS15970 and unknown genes and EFNG_RS15955 | -
cytochrome oxidase bd (ubiquinol-8: 2 protons) | 2 proton [cytosol] + 0.5 O2 [cytosol] + Ubiquinol-8 [cytosol] -> Water [cytosol] + 2 proton [extracellular space] + Ubiquinone-8 [cytosol] | several | 1.10.3.14 | 565644.5.1611_19.peg or 565644.5.1612.peg | -
Fe2 NAD oxidoreductase | 2 Fe2+ + proton + Nicotinamide adenine dinucleotide <-> 2 Fe3+ + Nicotinamide adenine dinucleotide - reduced | cytosol | - | EFNG_RS19495 | -
bio1 | 0.0030965 10-Formyltetrahydrofolate + 0.0030965 2-Demethylmenaquinone 8 + 0.0030965 5-Methyltetrahydrofolate + 0.0030965 acyl carrier protein + 0.025011 Peptidoglycan polymer (n subunits) + 0.0030965 Adenosylcobalamin + 0.42793 L-alanine + 0.0030965 S-Adenosyl-L-methionine + 0.2467 L-arginine + 0.20083 L-asparagine + 0.20083 L-aspartate + 40.1102 ATP + 0.0030965 calcium(2+) + 0.0030965 Chloride + 0.010648 cardiolipin (tetraoctadecanoyl, n-C18:0) + 0.010648 cardiolipin (14-methyl-hexadecanoyl, anteiso-C17) + 0.010648 cardiolipin (15-methyl-hexadecanoyl, iso-C17) + 0.0030965 Coenzyme A + 0.0030965 Co2+ + 0.084104 CTP + 0.0030965 Cu2+ + 0.076147 L-cysteine + 0.019772 dATP + 0.012273 dCTP + 0.012273 dGTP + DNA replication + 0.019772 dTTP + 0.0030965 Flavin adenine dinucleotide oxidized + 0.0030965 Fe2+ + 0.0030965 Fe3+ + 0.21909 L-glutamine + 0.21909 L-glutamate + 0.50987 Glycine + 0.001806 glycerol teichoic acid (n=45), linked, unsubstituted + 0.001806 glycerol teichoic acid (n=45), linked, D-ala substituted + 0.001806 glycerol teichoic acid (n=45), linked, glucose substituted + 0.0030965 Reduced glutathione + 0.13541 GTP + 35.5403 Water + 0.079264 L-histidine + 0.2418 L-isoleucine + 0.0030965 potassium + 0.37539 L-leucine + 0.28544 L-lysine + 0.1278 L-methionine + 0.0030965 magnesium + 0.0030965 Mn2+ + 0.0030965 Menaquinone 8 + 0.0030965 Nicotinamide adenine dinucleotide + 0.0030965 Nicotinamide adenine dinucleotide phosphate + 0.010648 phosphatidylethanolamine (dioctadecanoyl, n-C18:0) + 0.010648 Phosphatidylethanolamine (14-methyl-hexadecanoyl, anteiso-C17) + 0.010648 Phosphatidylethanolamine (15-methyl-hexadecanoyl, iso-C17) + 0.010648 Phosphatidylglycerol (dioctadecanoyl, n-C18:0) + 0.010648 Phosphatidylglycerol (14-methyl-hexadecanoyl, anteiso-C17) + 0.010648 Phosphatidylglycerol (15-methyl-hexadecanoyl, iso-C17) + 0.15452 L-phenylalanine + 0.0030965 Protoheme + 0.18435 L-proline + Protein biosynthesis + 0.0030965 Putrescine + 0.0030965 Pyridoxal 5-phosphate + 0.0030965 Ubiquinone-8 + 0.0030965 Riboflavin + RNA transcription + 0.17946 L-serine + 0.0030965 Siroheme + 0.0030965 sulfate + 0.0030965 Spermidine + 0.001885 minor teichoic acid (acetylgalactosamine glucose phosphate, n=30) + 0.0030965 5,6,7,8-Tetrahydrofolate + 0.0030965 Thiamine diphosphate + 0.21107 L-threonine + 0.047202 L-tryptophan + 0.12068 L-tyrosine + 0.025011 Undecaprenyl diphosphate + 0.090832 UTP + 0.35223 L-valine + 0.0030965 Zinc -> 0.025011 Peptidoglycan polymer (n-1 subunits) + 40 ADP + 0.0030965 apoprotein + Produced biomass + 0.0030965 Cobinamide + 0.0030965 5,6-Dimethylbenzimidazole + 40 proton + 39.9969 hydrogenphosphate + 0.48461 Diphosphate | cytosol | - | - | -
flavin reductase (NAD) | proton + Nicotinamide adenine dinucleotide - reduced + Riboflavin -> Nicotinamide adenine dinucleotide + Reduced riboflavin | cytosol | 1.5.1.36, 1.5.1.41 | EFNG_RS09075 | -
frdo | Reduced ferredoxin + Nicotinamide adenine dinucleotide phosphate -> Oxidized ferredoxin + proton + Nicotinamide adenine dinucleotide phosphate - reduced | cytosol | 1.18.1.2 | WP_002355149.1 | -
hydrogenase (ubiquinone-8: 2 protons) | Hydrogen [cytosol] + 2 proton [cytosol] + Ubiquinone-8 [cytosol] -> 2 proton [extracellular space] + Ubiquinol-8 [cytosol] | several | 1.12.99.6 | unknown genes and EFNG_RS13875 | -
NADH dehydrogenase (ubiquinone-8 ) | proton + Nicotinamide adenine dinucleotide - reduced + Ubiquinone-8 -> Nicotinamide adenine dinucleotide + Ubiquinol-8 | cytosol | 1.6.5.3 | WP_002381006.1 or WP_002380449.1 or EFNG_RS13845 or EFNG_RS06755 | -
NADH dehydrogenase (ubiquinone-8 & 3.5 protons) | 4.5 proton [cytosol] + Nicotinamide adenine dinucleotide - reduced [cytosol] + Ubiquinone-8 [cytosol] -> 3.5 proton [extracellular space] + Nicotinamide adenine dinucleotide [cytosol] + Ubiquinol-8 [cytosol] | several | 1.6.5.3 | WP_002357559.1 | -
cytochrome oxidase bd (menaquinol-8: 2 protons) | 2 proton [cytosol] + Menaquinol 8 [cytosol] + 0.5 O2 [cytosol] -> Water [cytosol] + 2 proton [extracellular space] + Menaquinone 8 [cytosol] | several | 1.10.3.12 | 565644.5.1611_19.peg or 565644.5.1612.peg | -
NADH dehydrogenase (menaquinone-8 & 0 protons) | proton + Menaquinone 8 + Nicotinamide adenine dinucleotide - reduced -> Menaquinol 8 + Nicotinamide adenine dinucleotide | cytosol | 1.6.5.3 | WP_002380449.1 or WP_002381006.1 or EFNG_RS06755 or EFNG_RS13845 | -
Trimethylamine N-oxide reductase (menaquinol 8) | proton + Menaquinol 8 + Trimethylamine N-oxide -> Water + Menaquinone 8 + trimethylamine | cytosol | 1.6.6.9 | - | -
NADH dehydrogenase (menaquinone-8 & 2 protons) | 3 proton [cytosol] + Menaquinone 8 [cytosol] + Nicotinamide adenine dinucleotide - reduced [cytosol] -> 2 proton [extracellular space] + Menaquinol 8 [cytosol] + Nicotinamide adenine dinucleotide [cytosol] | several | 1.6.5.3 | WP_002357559.1 | -
NADH dehydrogenase (demethylmenaquinone-8 & 2.8 protons) | 2-Demethylmenaquinone 8 [cytosol] + 3.8 proton [cytosol] + Nicotinamide adenine dinucleotide - reduced [cytosol] -> 2-Demethylmenaquinol 8 [cytosol] + 2.8 proton [extracellular space] + Nicotinamide adenine dinucleotide [cytosol] | several | 1.6.5.3 | WP_002357559.1 | -
Trimethylamine N-oxide reductase (demethylmenaquinol 8) | 2-Demethylmenaquinol 8 + proton + Trimethylamine N-oxide -> 2-Demethylmenaquinone 8 + Water + trimethylamine | cytosol | 1.6.6.9 | - | -
NADH dehydrogenase (demethylmenaquinone-8 & 0 protons) | 2-Demethylmenaquinone 8 + proton + Nicotinamide adenine dinucleotide - reduced -> 2-Demethylmenaquinol 8 + Nicotinamide adenine dinucleotide | cytosol | 1.6.5.3 | WP_002380449.1 or WP_002381006.1 or EFNG_RS06755 or EFNG_RS13845 | -